1293598.4 (emmamglass/ProbioticsAndWomensHealth): Transport
Organism: Lacticaseibacillus saniviri JCM 17471 = DSM 24301
41 reactions.
The model file names no subsystems; reactions are grouped by the subsystem or pathway that their identifiers have in BiGG, VMH, KEGG or MetaCyc, so a group may be only a fragment of its pathway.

1. Nicotinamide Transport
   Nicotinamide [extracellular] ⇌ Nicotinamide [cytosol]

2. deoxyadenosine transport via diffusion (extracellular to periplasm)
   Deoxyadenosine [extracellular] ⇌ Deoxyadenosine [cytosol]

3. Trans-Rxnbwi-115362.Ce.Maizeexp.Val_Val
   L-Valine [extracellular] ⇌ L-Valine [cytosol]

4. cobalt (Co+2) transport out via proton antiport (periplasm)
   H+ [extracellular] + Co2+ [extracellular] ⇌ H+ [cytosol] + Co2+ [cytosol]

5. Chloride/Proton Antiport
   2 Cl- [extracellular] + H+ [extracellular] ⇌ H+ [cytosol] + 2 Cl- [cytosol]

6. deoxycytidine transport via diffusion (extracellular to periplasm)
   Deoxycytidine [extracellular] ⇌ Deoxycytidine [cytosol]

7. Biotin ABC transporter
   BIOT [extracellular] + H2O [extracellular] + ATP [cytosol] → ADP [cytosol] + Phosphate [cytosol] + H+ [cytosol] + BIOT [cytosol]

8. sulfate transport in via proton symport, EC 2.A.53.-.-
   Sulfate [extracellular] + H+ [extracellular] ⇌ Sulfate [cytosol] + H+ [cytosol]

9. sulfate transport via sodium symport
   Sulfate [extracellular] + 2 Na+ [extracellular] ⇌ Sulfate [cytosol] + 2 Na+ [cytosol]

10. Abc-Type Manganese Permease Complex, EC 3.6.3.35, 3.A.1.15.-, 7.2.2.c
   Mn2+ [extracellular] + H2O [extracellular] + ATP [cytosol] ⇌ Mn2+ [cytosol] + ADP [cytosol] + Phosphate [cytosol] + H+ [cytosol]

11. Cotransport of L-histidine and H+
   2 H+ [extracellular] + 2 L-Histidine [extracellular] ⇌ 2 L-Histidine [cytosol] + 2 H+ [cytosol]

12. Cotransport of L-leucine and H+
   2 L-Leucine [extracellular] + 2 H+ [extracellular] ⇌ 2 H+ [cytosol] + 2 L-Leucine [cytosol]

13. Cotransport of L-methionine and H+
   2 L-Methionine [extracellular] + 2 H+ [extracellular] ⇌ 2 L-Methionine [cytosol] + 2 H+ [cytosol]

14. calcium efflux  via ABC system, EC 3.6.3.-, 3.6.3.8, 7.2.2.h
   Ca2+ [extracellular] + H2O [extracellular] + ATP [cytosol] ⇌ Ca2+ [cytosol] + ADP [cytosol] + Phosphate [cytosol] + H+ [cytosol]

15. L-tyrosine transport via diffusion (extracellular to periplasm)
   L-Tyrosine [extracellular] ⇌ L-Tyrosine [cytosol]

16. Vitamin B6 Transport (Plasma Membrane)
   Pyridoxol [extracellular] ⇌ Pyridoxol [cytosol]

17. Monosaccharide-Transporting Atpase, EC 3.6.3.17
   Thyminose [extracellular] + H2O [extracellular] + ATP [cytosol] → ADP [cytosol] + Phosphate [cytosol] + H+ [cytosol] + Thyminose [cytosol]

18. Trans-Rxnavi-26433.Ce.Brachyexp.2-Deoxyribose_2-Deoxyribose
   Thyminose [extracellular] ⇌ Thyminose [cytosol]

19. Pantothenate transport via diffusion (extracellular to periplasm)
   PAN [extracellular] ⇌ PAN [cytosol]

20. TRANS-RXN-227.cm
   Citrulline [extracellular] ⇌ Citrulline [cytosol]

21. Folate Transport (Plasma Membrane)
   Folate [extracellular] ⇌ Folate [cytosol]

22. Thiamine Transport Via Abc System, EC 7.6.2.p
   Thiamin [extracellular] + H2O [extracellular] + ATP [cytosol] → ADP [cytosol] + Phosphate [cytosol] + H+ [cytosol] + Thiamin [cytosol]

23. Cotransport of L-cysteine and H+
   2 L-Cysteine [extracellular] + 2 H+ [extracellular] ⇌ 2 H+ [cytosol] + 2 L-Cysteine [cytosol]

24. tryptophan uptake
   L-Tryptophan [extracellular] ⇌ L-Tryptophan [cytosol]

25. -
   L-Glutamate [extracellular] + L-Proline [extracellular] ⇌ L-Glutamate [cytosol] + L-Proline [cytosol]

26. L-proline transport via diffusion (extracellular to periplasm)
   L-Proline [extracellular] ⇌ L-Proline [cytosol]

27. Cotransport of L-alanine and H+
   2 L-Alanine [extracellular] + 2 H+ [extracellular] ⇌ 2 L-Alanine [cytosol] + 2 H+ [cytosol]

28. D-Glucose 6-phosphate transport via proton symport
   D-glucose-6-phosphate [extracellular] + H+ [extracellular] ⇌ H+ [cytosol] + D-glucose-6-phosphate [cytosol]

29. Glucose-6-phosphate transport via phosphate antiport
   D-glucose-6-phosphate [extracellular] + 2 Phosphate [extracellular] ⇌ 2 Phosphate [cytosol] + D-glucose-6-phosphate [cytosol]

30. Riboflavin permease
   Riboflavin [extracellular] ⇌ Riboflavin [cytosol]

31. Cotransport of L-phenylalanine and H+
   2 L-Phenylalanine [extracellular] + 2 H+ [extracellular] ⇌ 2 L-Phenylalanine [cytosol] + 2 H+ [cytosol]

32. Light_rxn_1
   2 NADPH [cytosol] + O2 [cytosol] + 14 H+ [cytosol] → 2 H2O [extracellular] + 2 NADP [cytosol] + 12 H+ [extracellular]

33. magnesium transport in/out via permease (no H+), EC 1.A.35.-.-
   Mg [extracellular] ⇌ Mg [cytosol]

34. sodium independent glutamine/arginine exchange
   L-Arginine [extracellular] + L-Glutamine [extracellular] ⇌ L-Arginine [cytosol] + L-Glutamine [cytosol]

35. Trans-Rxnbwi-115637.Ce.Maizeexp.Asn_Asn
   H+ [extracellular] + L-Asparagine [extracellular] ⇌ H+ [cytosol] + L-Asparagine [cytosol]

36. Cotransport of L-glycine and H+
   2 Glycine [extracellular] + 2 H+ [extracellular] ⇌ 2 Glycine [cytosol] + 2 H+ [cytosol]

37. Aspartate transport via proton symport (2 H) (periplasm)
   L-Aspartate [extracellular] + 2 H+ [extracellular] ⇌ L-Aspartate [cytosol] + 2 H+ [cytosol]

38. L-Lysine Transport Out Via Proton Antiport Reversible
   L-Lysine [extracellular] + H+ [extracellular] ⇌ L-Lysine [cytosol] + H+ [cytosol]

39. Cotransport of L-serine and H+
   2 L-Serine [extracellular] + 2 H+ [extracellular] ⇌ 2 L-Serine [cytosol] + 2 H+ [cytosol]

40. Trans-Rxnbwi-115637.Ce.Maizeexp.Ile_Ile
   H+ [extracellular] + L-Isoleucine [extracellular] ⇌ H+ [cytosol] + L-Isoleucine [cytosol]

41. Trans-Rxnbwi-115637.Ce.Maizeexp.Thr_Thr
   H+ [extracellular] + L-Threonine [extracellular] ⇌ H+ [cytosol] + L-Threonine [cytosol]